Folate Metabolism in Oligella urethralis
Subsystem of Oligella urethralis UMB0345 21837 8 92 1 (ModelSEED/AGORA2_models), a genome-scale metabolic model of Oligella urethralis. It holds 11 reactions and 9 genes.
The model file names no subsystems; reactions are grouped by the subsystem or pathway that their identifiers have in BiGG, VMH, KEGG or MetaCyc, so a group may be only a fragment of its pathway.

1. Meso-diaminopimelate D-dehydrogenase (DAPMDH), EC 1.4.1.16
   meso-2,6-Diaminoheptanedioate + H2O + NADP+ ⇌ H+ + L-2-Amino-6-oxopimelate + NADPH + Ammonium  (cytoplasm)
   Genes: CJ230_RS09525
   MetaNetX MNXR93769

2. dihydrofolate reductase (DHFOR2), EC 1.5.1.3
   7,8-Dihydrofolate + NADP+ ⇌ Folate + NADPH  (cytoplasm)
   Genes: CJ230_RS06265
   MetaNetX MNXR2269

3. 5-Formethyltetrahydrofolate Cyclo-Ligase (FTHFCL), EC 6.3.3.2
   5-formyltetrahydrofolate(2-) + ATP → ADP + 5,10-Methenyltetrahydrofolate + phosphate  (cytoplasm)
   Genes: CJ230_RS05540
   Rhea 10491; KEGG R02301; MetaNetX MNXR99668

4. Methenyltetrahydrofolate Cyclohydrolase (MTHFC), EC 3.5.4.9
   H2O + 5,10-Methenyltetrahydrofolate ⇌ 10-Formyltetrahydrofolate + H+  (cytoplasm)
   Genes: CJ230_RS04740 and CJ230_RS04740
   Rhea 23703; KEGG R01655; MetaNetX MNXR101748

5. Folylpolyglutamate Synthetase (10Fthf) (FPGS7), EC 6.3.2.17
   10-Formyltetrahydrofolate + ATP + 4 L-glutamate → 10-formyltetrahydrofolate-[Glu](5) + ADP + 3 H2O + H+ + phosphate  (cytoplasm)
   Genes: CJ230_RS04710 and CJ230_RS04710
   MetaNetX MNXR81305

6. formyltetrahydrofolate deformylase (FTHFD), EC 3.5.1.10
   10-Formyltetrahydrofolate + H2O → Formate + H+ + 5,6,7,8-Tetrahydrofolate  (cytoplasm)
   Genes: CJ230_RS09630
   MetaNetX MNXR2317

7. TetrahydrofolateL-glutamate gamma-ligase (ADP-forming) (FPGS_tm), EC 6.3.2.17
   ATP + L-glutamate + 5,6,7,8-Tetrahydrofolate → ADP + H+ + phosphate + Tetrahydrofolyl-[Glu](2)  (cytoplasm)
   Genes: CJ230_RS04710 and CJ230_RS04710
   MetaNetX MNXR82872

8. Methylenetetrahydrofolate Dehydrogenase (NADP) (MTHFD), EC 1.5.1.5
   5,10-Methylenetetrahydrofolate + NADP+ ⇌ 5,10-Methenyltetrahydrofolate + NADPH  (cytoplasm)
   Genes: CJ230_RS04740 and CJ230_RS04740
   Rhea 22815; KEGG R01220; MetaNetX MNXR101749

9. 2-amino-4-hydroxy-6-hydroxymethyldihydropteridine diphosphokinase (HPPK), EC 2.7.6.3
   2-Amino-4-hydroxy-6-hydroxymethyl-7,8-dihydropteridine + ATP → 2-Amino-4-hydroxy-6-hydroxymethyl-7,8-dihydropteridine diphosphate + AMP + H+  (cytoplasm)
   Genes: CJ230_RS08040
   MetaNetX MNXR55638

10. dihydropteroate synthase (FOLD3), EC 2.5.1.15
   2-Amino-4-hydroxy-6-hydroxymethyl-7,8-dihydropteridine diphosphate + 4-Aminobenzoate → Dihydropteroate + Diphosphate  (cytoplasm)
   Genes: CJ230_RS07865
   MetaNetX MNXR69004

11. methylenetetrahydrofolate reductase NADPH2 (METFR), EC 1.5.1.20
   5-Methyltetrahydrofolate + NADP+ ⇌ 2 H+ + 5,10-Methylenetetrahydrofolate + NADPH  (cytoplasm)
   Genes: CJ230_RS05235
   MetaNetX MNXR3645